One subsystem of GCA_002925905.1 (dienerlab/2026_strain_course), a genome-scale metabolic model of an organism or community that the file does not name: 7 reactions and 3 genes.

1. rxn07473, EC 1.1.1.305
   NAD + UDPglucuronate => CO2 + NADH + UDP-L-Ara4O  (cytosol)
   Genes: PRDB01000025_1_7

2. rxn07474, EC 2.6.1.92, 2.6.1.87
   L-Glutamate + UDP-L-Ara4O <=> 2-Oxoglutarate + UDP-L-Ara4N  (cytosol)
   Genes: PRDB01000025_1_9

3. rxn07475, EC 2.1.2.13
   10-Formyltetrahydrofolate + UDP-L-Ara4N => H+ + Tetrahydrofolate + UDP-L-Ara4FN  (cytosol)
   Genes: PRDB01000025_1_7

4. UDP-4-deoxy-4-formamido-L-arabinose:undecaprenyl-phosphate 4-deoxy-4-formamido-L-arabinosyltransferase, EC 2.4.2.53
   H+ + Undecaprenylphosphate + UDP-L-Ara4FN <=> UDP + Undecaprenyl phosphate alpha-L-Ara4FN  (cytosol)
   Genes: PRDB01000025_1_8

5. 4-deoxy-4-formamido-L-arabinose-phosphoundecaprenol amidohydrolase, EC 3.5.1.-
   H2O + Undecaprenyl phosphate alpha-L-Ara4FN <=> Formate + Undecaprenyl phosphate alpha-L-Ara4N  (cytosol)

6. Proline dehydrogenase, EC 2.6.1.92, 2.6.1.87
   FAD + L-Proline => 1-Pyrroline-5-carboxylate + FADH2  (cytosol)
   Genes: PRDB01000025_1_9

7. UDP-glucuronate C-4'' decarboxylase, EC 1.1.1.305
   NAD + UDPglucuronate => CO2 + NADH + UDP-4-keto-pyranose  (cytosol)
   Genes: PRDB01000025_1_7

Subsystem: polymyxin resistance